One subsystem of KBase model GCF_000512355.1, a genome-scale metabolic model of Legionella oakridgensis ATCC 33761 = DSM 21215: 3 reactions and 4 genes.
The model file names no subsystems; reactions are grouped by the subsystem or pathway that their identifiers have in BiGG, VMH, KEGG or MetaCyc, so a group may be only a fragment of its pathway.

reaction | equation | compartment | EC | gene rule | PMID
6-Amino-2-oxohexanoate cyclation | 2-Oxo-6-aminocaproate => H2O + H+ + delta1-Piperideine-2-carboxylate | cytosol | - | - | -
L-Lysine 2,3-aminomutase | L-Lysine <=> L-beta-Lysine | cytosol | 5.4.3.2 | LOA_RS01570 | -
Butanoyl-CoA:(acceptor) 2,3-oxidoreductase | NADH + H+ + Crotonyl-CoA => NAD + Butyryl-CoA | cytosol | 1.3.1.44, 1.3.8.1 | LOA_RS01590 and LOA_RS07710 and LOA_RS05605 | -

Genes: LOA_RS01570, LOA_RS01590, LOA_RS07710, LOA_RS05605

Subsystem: Lysine degradation